Pathway: Metabolic pathways - Pseudomonas azotoformans (part 7 of 9)
KEGG pathway pazo01100
Organism: Pseudomonas azotoformans (Prokaryotes > Bacteria > other Gammaproteobacteria > Pseudomonas)
The steps and any description are KEGG's general ones. This genome's genes are matched to them by orthology.

Further reactions
* L-Cysteine + [Enzyme]-cysteine <=> [Enzyme]-S-sulfanylcysteine. [Enzyme]-cysteine + L-Cysteine <=> [Enzyme]-S-sulfanylcysteine + L-Alanine (R07460, EC 2.8.1.7). Catalysed by cysteine desulfurase: AYR47_01255, AYR47_16890.
* Mercaptopyruvate <=> L-Cysteine. L-Cysteine + 2-Oxoglutarate <=> Mercaptopyruvate + Glutamate (R00896, EC 2.6.1.1). Catalysed by aspartate aminotransferase: AYR47_17325, AYR47_21555; aspartate aminotransferase: AYR47_29000.
* Phosphoenolpyruvate <=> Pyruvate. Nucleoside triphosphate + Pyruvate <=> NDP + Phosphoenolpyruvate (R02320, EC 2.7.1.40). Catalysed by pyruvate kinase: AYR47_00660, AYR47_16145.
* Oxaloacetate <=> L-Aspartate. L-Aspartate + H2O + Oxygen <=> Oxaloacetate + Ammonia + Hydrogen peroxide (R00357, EC 1.4.3.16). Catalysed by L-aspartate oxidase: AYR47_14530.
* Glycine <=> N,N-Dimethylglycine. 2 S-Adenosyl-L-methionine + Glycine <=> 2 S-Adenosyl-L-homocysteine + N,N-Dimethylglycine (R10060, EC 2.1.1.156). Catalysed by glycine/sarcosine N-methyltransferase: AYR47_17170.
* Glyoxylate <=> Glycolate. Glycolate + NAD+ <=> Glyoxylate + NADH + H+ (R00717, EC 1.1.1.29). Catalysed by glycerate dehydrogenase: AYR47_11890, AYR47_18225.
* 2-Oxoglutarate <=> Succinyl-CoA. 2-Oxoglutarate + CoA + NAD+ <=> Succinyl-CoA + CO2 + NADH + H+ (R08549, EC 1.2.1.105). Catalysed by 2-oxoglutarate dehydrogenase E1 component: AYR47_16255; dihydrolipoyl dehydrogenase: AYR47_16265, AYR47_17580; 2-oxoglutarate dehydrogenase E2 component (dihydrolipoamide succinyltransferase): AYR47_16260.
* D-Glutamate <=> D-Glutamine. D-Glutamine + H2O <=> D-Glutamate + Ammonia (R01579, EC 3.5.1.38). Catalysed by glutamin-(asparagin-)ase: AYR47_27360.
* L-Glutamine <=> D-Glutamine (R00579, EC 5.1.1.10). Catalysed by amino-acid racemase: AYR47_22665.
* (3S)-Citramalyl-CoA <=> Itaconyl-CoA. (3S)-Citramalyl-CoA <=> Itaconyl-CoA + H2O (R02491, EC 4.2.1.56). Catalysed by itaconyl-CoA hydratase / mesaconyl-C4 CoA hydratase: AYR47_23830.
* (3S)-Citramalyl-CoA <=> (S)-2-Methylmalate. Succinyl-CoA + (S)-2-Methylmalate <=> Succinate + (3S)-Citramalyl-CoA (R03154, EC 2.8.3.22). Catalysed by itaconate CoA-transferase: AYR47_23815.
* 5'-Methylthioadenosine <=> 5'-S-Methyl-5'-thioinosine. 5'-Methylthioadenosine + H2O <=> 5'-S-Methyl-5'-thioinosine + Ammonia (R09660, EC 3.5.4.31). Catalysed by 5-methylthioadenosine/S-adenosylhomocysteine deaminase: AYR47_15355.
* Succinate semialdehyde <=> 2,4-Dihydroxyhept-2-enedioate. Succinate semialdehyde + Pyruvate <=> 2,4-Dihydroxyhept-2-enedioate (R01647, EC 4.1.2.52). Catalysed by 4-hydroxy-2-oxoheptanedioate aldolase: AYR47_21465, AYR47_26810.
* 2-Methylpropanoyl-CoA <=> 2-Methylprop-2-enoyl-CoA. 2-Methylpropanoyl-CoA + Acceptor <=> 2-Methylprop-2-enoyl-CoA + Reduced acceptor (R02661, EC 1.3.8.1, 1.3.8.7). Catalysed by butyryl-CoA dehydrogenase: AYR47_22510; acyl-CoA dehydrogenase: AYR47_18005, AYR47_23825, AYR47_26255.
* 2-Methylprop-2-enoyl-CoA <=> (S)-3-Hydroxyisobutyryl-CoA. 2-Methylprop-2-enoyl-CoA + H2O <=> (S)-3-Hydroxyisobutyryl-CoA (R04224, EC 4.2.1.17). Catalysed by enoyl-CoA hydratase: AYR47_22505, AYR47_28225; 3-hydroxyacyl-CoA dehydrogenase / enoyl-CoA hydratase / 3-hydroxybutyryl-CoA epimerase: AYR47_30105; 3-hydroxyacyl-CoA dehydrogenase / enoyl-CoA hydratase / 3-hydroxybutyryl-CoA epimerase / enoyl-CoA isomerase: fadB.
* (S)-3-Hydroxyisobutyrate <=> (S)-Methylmalonate semialdehyde. (S)-3-Hydroxyisobutyrate + NAD+ <=> (S)-Methylmalonate semialdehyde + NADH + H+ (R05066, EC 1.1.1.31). Catalysed by 3-hydroxyisobutyrate dehydrogenase: AYR47_01895.
* (S)-Methylmalonate semialdehyde <=> Propanoyl-CoA. (S)-Methylmalonate semialdehyde + CoA + NAD+ <=> Propanoyl-CoA + CO2 + NADH + H+ (R00935, EC 1.2.1.27). Catalysed by malonate-semialdehyde dehydrogenase (acetylating) / methylmalonate-semialdehyde dehydrogenase: AYR47_01900, AYR47_10560, AYR47_18400.
* (S)-Methylmalonate semialdehyde <=> L-3-Aminoisobutanoate. L-Alanine + (S)-Methylmalonate semialdehyde <=> Pyruvate + L-3-Aminoisobutanoate (R04187, EC 2.6.1.18). Catalysed by beta-alanine--pyruvate transaminase: AYR47_10555.
* (S)-Methylmalonate semialdehyde <=> L-3-Aminoisobutanoate. L-3-Aminoisobutanoate + 2-Oxoglutarate <=> (S)-Methylmalonate semialdehyde + L-Glutamate (R04188, EC 2.6.1.22). Catalysed by 4-aminobutyrate aminotransferase / (S)-3-amino-2-methylpropionate transaminase / 5-aminovalerate transaminase: AYR47_12930.
* 2-Methylpropanoyl-CoA <=> [Dihydrolipoyllysine-residue (2-methylpropanoyl)transferase] S-(2-methylpropanoyl)dihydrolipoyllysine. 2-Methylpropanoyl-CoA + Enzyme N6-(dihydrolipoyl)lysine <=> CoA + [Dihydrolipoyllysine-residue (2-methylpropanoyl)transferase] S-(2-methylpropanoyl)dihydrolipoyllysine (R02662, EC 2.3.1.168). Catalysed by 2-oxoisovalerate dehydrogenase E2 component (dihydrolipoyl transacylase): AYR47_17585.
* D-Phenylalanine <=> Phenylpyruvate. D-Phenylalanine + H2O + Quinone <=> Phenylpyruvate + Ammonia + Hydroquinone (R01374, EC 1.4.5.1). Catalysed by D-amino-acid dehydrogenase: AYR47_04815, AYR47_06000.
* Phenylpyruvate <=> 2-Hydroxyphenylacetate. Phenylpyruvate + Oxygen <=> 2-Hydroxyphenylacetate + CO2 (R01372, EC 1.13.11.27). Catalysed by 4-hydroxyphenylpyruvate dioxygenase: AYR47_22715.
* 2-Phenylacetamide <=> Phenylacetic acid. 2-Phenylacetamide + H2O <=> Phenylacetic acid + Ammonia (R02540, EC 3.5.1.4). Catalysed by amidase: AYR47_23735.
* Phenylacetic acid <=> Phenylacetaldehyde. Phenylacetaldehyde + NAD+ + H2O <=> Phenylacetic acid + NADH + H+ (R02536, EC 1.2.1.39). Catalysed by phenylacetaldehyde dehydrogenase: AYR47_26875.
* 3-Fumarylpyruvate <=> Fumarate + Pyruvate. 3-Fumarylpyruvate + H2O <=> Fumarate + Pyruvate (R01085, EC 3.7.1.20). Catalysed by fumarylpyruvate hydrolase: AYR47_19845.
* L-Phenylalanine <=> N-Acetyl-L-phenylalanine. Acetyl-CoA + L-Phenylalanine <=> CoA + N-Acetyl-L-phenylalanine (R00693, EC 2.3.1.53). Catalysed by L-phenylalanine/L-methionine N-acetyltransferase: AYR47_22670.
* L-Phenylalanine <=> L-Tyrosine. Tetrahydrobiopterin + L-Phenylalanine + Oxygen <=> Dihydrobiopterin + L-Tyrosine + H2O (R01795, EC 1.14.16.1). Catalysed by phenylalanine-4-hydroxylase: phhA (AYR47_28990).
* 4-Hydroxyphenylacetaldehyde <=> 4-Hydroxyphenylacetate. 4-Hydroxyphenylacetaldehyde + NAD+ + H2O <=> 4-Hydroxyphenylacetate + NADH + H+ (R02695, EC 1.2.1.39). Catalysed by phenylacetaldehyde dehydrogenase: AYR47_26875.
* 4-Hydroxyphenylacetate <=> 3,4-Dihydroxyphenylacetate. 4-Hydroxyphenylacetate + Oxygen + NADH + H+ <=> 3,4-Dihydroxyphenylacetate + NAD+ + H2O (R02698, EC 1.14.14.9). Catalysed by 4-hydroxyphenylacetate 3-hydroxylase, reductase component: AYR47_26865; 4-hydroxyphenylacetate 3-monooxygenase: AYR47_26870.
* Mandelonitrile <=> Prunasin. Prunasin + H2O <=> Mandelonitrile + D-Glucose (R02558, EC 3.2.1.21). Catalysed by beta-glucosidase: AYR47_14235.
* Prunasin <=> Amygdalin. Prunasin + D-Glucose <=> Amygdalin + H2O (R02985, EC 3.2.1.21). Catalysed by beta-glucosidase: AYR47_14235.
* Quercetin <=> Isoquercitrin. Isoquercitrin + H2O <=> Quercetin + beta-D-Glucose (R13065, EC 3.2.1.21). Catalysed by beta-glucosidase: AYR47_14235.
* Feruloyl-CoA <=> 4-Hydroxy-3-methoxyphenyl-beta-hydroxypropanoyl-CoA. Feruloyl-CoA + H2O <=> 4-Hydroxy-3-methoxyphenyl-beta-hydroxypropanoyl-CoA (R05772, EC 4.1.2.61). Catalysed by feruloyl-CoA hydratase/lyase: AYR47_20520.
* 4-Hydroxy-3-methoxyphenyl-beta-hydroxypropanoyl-CoA <=> 4-Hydroxy-3-methoxy-benzaldehyde. 4-Hydroxy-3-methoxyphenyl-beta-hydroxypropanoyl-CoA <=> 4-Hydroxy-3-methoxy-benzaldehyde + Acetyl-CoA (R05773, EC 4.1.2.61). Catalysed by feruloyl-CoA hydratase/lyase: AYR47_20520.
* 4-Hydroxy-3-methoxy-benzaldehyde <=> Vanillate. 4-Hydroxy-3-methoxy-benzaldehyde + NAD+ + H2O <=> Vanillate + NADH + H+ (R05699, EC 1.2.1.67). Catalysed by vanillin dehydrogenase: AYR47_20525.
* Ferulate <=> Feruloyl-CoA. Ferulate + CoA + ATP <=> Feruloyl-CoA + Products of ATP breakdown (R05744, EC 6.2.1.34). Catalysed by trans-feruloyl-CoA synthase: AYR47_20530.
* Itaconate <=> Itaconyl-CoA. ATP + Itaconate + CoA <=> ADP + Orthophosphate + Itaconyl-CoA (R02404, EC 6.2.1.5). Catalysed by succinyl-CoA synthetase alpha subunit: AYR47_16275; succinyl-CoA synthetase beta subunit: sucC.
* Itaconate <=> Itaconyl-CoA. Succinyl-CoA + Itaconate <=> Succinate + Itaconyl-CoA (R02407, EC 2.8.3.-). Catalysed by itaconate CoA-transferase: AYR47_23815.
* 2-Deoxy-5-keto-D-gluconic acid 6-phosphate <=> 2-Deoxy-5-keto-D-gluconic acid. 2-Deoxy-5-keto-D-gluconic acid + ATP <=> 2-Deoxy-5-keto-D-gluconic acid 6-phosphate + ADP (R05661, EC 2.7.1.92). Catalysed by 5-dehydro-2-deoxygluconokinase: AYR47_19705.
* D-Ribulose 5-phosphate <=> D-Ribulose. ATP + D-Ribulose <=> ADP + D-Ribulose 5-phosphate (R01526, EC 2.7.1.16). Catalysed by ribulokinase: AYR47_26645.
* GTP <=> GMP. GTP + H2O <=> GMP + Diphosphate (R00426, EC 3.6.1.9). Catalysed by nucleoside triphosphate diphosphatase: AYR47_29205.
* GTP <=> Guanosine 3'-diphosphate 5'-triphosphate. ATP + GTP <=> AMP + Guanosine 3'-diphosphate 5'-triphosphate (R00429, EC 2.7.6.5). Catalysed by GTP pyrophosphokinase: relA (AYR47_29210); GTP diphosphokinase / guanosine-3',5'-bis(diphosphate) 3'-diphosphatase: AYR47_06135.
* Guanosine 3'-diphosphate 5'-triphosphate <=> Guanosine 3',5'-bis(diphosphate). Guanosine 3'-diphosphate 5'-triphosphate + H2O <=> Guanosine 3',5'-bis(diphosphate) + Orthophosphate (R03409, EC 3.6.1.11, 3.6.1.40). Catalysed by exopolyphosphatase / guanosine-5'-triphosphate,3'-diphosphate pyrophosphatase: AYR47_05725.
* Guanosine 3',5'-bis(diphosphate) <=> GDP. Guanosine 3',5'-bis(diphosphate) + H2O <=> GDP + Diphosphate (R00336, EC 3.1.7.2). Catalysed by GTP diphosphokinase / guanosine-3',5'-bis(diphosphate) 3'-diphosphatase: AYR47_06135.
* GDP <=> GTP. GTP + Pyruvate <=> GDP + Phosphoenolpyruvate (R00430, EC 2.7.1.40). Catalysed by pyruvate kinase: AYR47_00660, AYR47_16145.
* GTP <=> 3',5'-Cyclic GMP. GTP <=> 3',5'-Cyclic GMP + Diphosphate (R00434, EC 4.6.1.1). Catalysed by adenylate cyclase, class 1: AYR47_05875.
* Guanosine <=> Guanine. Guanosine + H2O <=> Guanine + D-Ribose (R01677, EC 3.2.2.1). Catalysed by purine nucleosidase: AYR47_21590.
* Guanine <=> GMP. GMP + Diphosphate <=> Guanine + 5-Phospho-alpha-D-ribose 1-diphosphate (R01229, EC 2.4.2.22, 2.4.2.8). Catalysed by hypoxanthine phosphoribosyltransferase: AYR47_11810; xanthine phosphoribosyltransferase: AYR47_05970.
* Xanthosine <=> Xanthine. Xanthosine + H2O <=> Xanthine + D-Ribose (R02143, EC 3.2.2.1). Catalysed by purine nucleosidase: AYR47_21590.
* Xanthine <=> Xanthosine 5'-phosphate. Xanthosine 5'-phosphate + Diphosphate <=> Xanthine + 5-Phospho-alpha-D-ribose 1-diphosphate (R02142, EC 2.4.2.22, 2.4.2.8). Catalysed by hypoxanthine phosphoribosyltransferase: AYR47_11810; xanthine phosphoribosyltransferase: AYR47_05970.
* Xanthosine 5'-phosphate <=> Xanthosine. Xanthosine 5'-phosphate + H2O <=> Xanthosine + Orthophosphate (R02719, EC 3.1.3.5). Catalysed by 5'-nucleotidase: AYR47_15720; 5'/3'-nucleotidase: AYR47_13695.
* Xanthosine <=> Xanthine. Xanthosine + Orthophosphate <=> Xanthine + alpha-D-Ribose 1-phosphate (R02297, EC 2.4.2.1). Catalysed by purine/pyrimidine-nucleoside phosphorylase: AYR47_28680.
* dGTP <=> dGMP. dGTP + H2O <=> dGMP + Diphosphate (R01855, EC 3.6.1.-). Catalysed by XTP/dITP diphosphohydrolase: AYR47_05015.
* dGTP <=> Deoxyguanosine. dGTP + H2O <=> Deoxyguanosine + Triphosphate (R01856, EC 3.1.5.1). Catalysed by dGTPase: AYR47_08605, AYR47_15880.
* Deoxyguanosine <=> dGMP. dGMP + H2O <=> Deoxyguanosine + Orthophosphate (R01968, EC 3.1.3.5). Catalysed by 5'-nucleotidase: AYR47_15720; 5'/3'-nucleotidase: AYR47_13695.
* Dihydrofolate <=> Folate. Dihydrofolate + NAD+ <=> Folate + NADH + H+ (R02235, EC 1.5.1.3). Catalysed by dihydrofolate reductase: AYR47_05195.
* Folate <=> Tetrahydrofolate. Tetrahydrofolate + 2 NAD+ <=> Folate + 2 NADH + 2 H+ (R00937, EC 1.5.1.3). Catalysed by dihydrofolate reductase: AYR47_05195.
* Tetrahydrofolate <=> 10-Formyltetrahydrofolate. 10-Formyltetrahydrofolate + H2O <=> Formate + Tetrahydrofolate (R00944, EC 3.5.1.10). Catalysed by formyltetrahydrofolate deformylase: AYR47_00605, AYR47_04405.
* Folinic acid <=> 5,10-Methenyltetrahydrofolate. ATP + Folinic acid + H+ <=> ADP + Orthophosphate + 5,10-Methenyltetrahydrofolate (R02301, EC 6.3.3.2). Catalysed by 5-formyltetrahydrofolate cyclo-ligase: AYR47_05600.
* Tetrahydrofolate <=> 10-Formyltetrahydrofolate. L-Methionyl-tRNA + 10-Formyltetrahydrofolate <=> Tetrahydrofolate + N-Formylmethionyl-tRNA (R03940, EC 2.1.2.9). Catalysed by methionyl-tRNA formyltransferase: fmt (AYR47_07155).
* Tetrahydrofolate <=> 5,10-Methenyltetrahydrofolate. 5'-Phosphoribosylglycinamide + 5,10-Methenyltetrahydrofolate + H2O <=> 5'-Phosphoribosyl-N-formylglycinamide + Tetrahydrofolate (R04326, EC 2.1.2.2). Catalysed by phosphoribosylglycinamide formyltransferase 1: AYR47_29185.
* Folate <=> Tetrahydrofolate. Tetrahydrofolate + 2 NADP+ <=> Folate + 2 NADPH + 2 H+ (R00940, EC 1.5.1.3). Catalysed by dihydrofolate reductase: AYR47_05195.
* Dihydrofolate <=> Folate. Dihydrofolate + NADP+ <=> Folate + NADPH + H+ (R02236, EC 1.5.1.3). Catalysed by dihydrofolate reductase: AYR47_05195.
* Thiosulfate <=> Sulfite. Thiosulfate + Cyanide ion <=> Sulfite + Thiocyanate (R01931, EC 2.8.1.1). Catalysed by thiosulfate/3-mercaptopyruvate sulfurtransferase: AYR47_05095, AYR47_09725; thiosulfate sulfurtransferase: AYR47_04085.
* P1,P4-Bis(5'-adenosyl)tetraphosphate <=> ADP. P1,P4-Bis(5'-adenosyl)tetraphosphate + H2O <=> 2 ADP (R00125, EC 3.6.1.41). Catalysed by bis(5'-nucleosyl)-tetraphosphatase (symmetrical): AYR47_04080.
* AMP <=> Adenine. AMP + H2O <=> Adenine + D-Ribose 5-phosphate (R00182, EC 3.2.2.4). Catalysed by AMP nucleosidase: AYR47_03065; pyrimidine/purine-5'-nucleotide nucleosidase: AYR47_15245.
* Adenosine <=> Adenine. Adenosine + H2O <=> Adenine + D-Ribose (R01245, EC 3.2.2.1). Catalysed by purine nucleosidase: AYR47_21590.
* Adenosine <=> Adenine. Adenosine + Orthophosphate <=> Adenine + alpha-D-Ribose 1-phosphate (R01561, EC 2.4.2.1). Catalysed by purine-nucleoside/S-methyl-5'-thioadenosine phosphorylase / adenosine deaminase: AYR47_10780, AYR47_11190; purine/pyrimidine-nucleoside phosphorylase: AYR47_28680.
* AMP <=> Adenine. AMP + Diphosphate <=> Adenine + 5-Phospho-alpha-D-ribose 1-diphosphate (R00190, EC 2.4.2.7). Catalysed by adenine phosphoribosyltransferase: AYR47_29570.
* ATP <=> AMP. ATP + H2O <=> AMP + Diphosphate (R00087, EC 3.6.1.9). Catalysed by nucleoside triphosphate diphosphatase: AYR47_29205.
* ATP <=> 3',5'-Cyclic AMP. ATP <=> 3',5'-Cyclic AMP + Diphosphate (R00089, EC 4.6.1.1). Catalysed by adenylate cyclase, class 1: AYR47_05875.
* 3',5'-Cyclic AMP <=> AMP. 3',5'-Cyclic AMP + H2O <=> AMP (R00191, EC 3.1.4.53). Catalysed by 3',5'-cyclic-AMP phosphodiesterase: AYR47_09680, AYR47_24930.
* dATP <=> dADP. dATP + Pyruvate <=> dADP + Phosphoenolpyruvate (R01138, EC 2.7.1.40). Catalysed by pyruvate kinase: AYR47_00660, AYR47_16145.
* dADP <=> dAMP. ATP + dAMP <=> ADP + dADP (R01547, EC 2.7.4.3). Catalysed by adenylate kinase: AYR47_13410.
* dAMP <=> Deoxyadenosine. dAMP + H2O <=> Deoxyadenosine + Orthophosphate (R02088, EC 3.1.3.5). Catalysed by 5'-nucleotidase: AYR47_15720; 5'/3'-nucleotidase: AYR47_13695.
* Dimethyl sulfone <=> Methanesulfonic acid. Dimethyl sulfone + 2 Reduced FMN + 2 Oxygen <=> Methanesulfonic acid + Formaldehyde + 2 FMN + 2 H2O (R10203, EC 1.14.14.35). Catalysed by dimethylsulfone monooxygenase: AYR47_20980.
* Methanesulfonic acid <=> Sulfite. Methanesulfonic acid + Reduced FMN + Oxygen <=> FMN + Sulfite + H2O + Formaldehyde (R10206, EC 1.14.14.34, 1.14.14.5). Catalysed by FMN reductase: AYR47_05470, AYR47_16875; alkanesulfonate monooxygenase: AYR47_05460, AYR47_16870, AYR47_19400.
* Methanethiol <=> Dimethyl sulfide. S-Adenosyl-L-methionine + Methanethiol <=> S-Adenosyl-L-homocysteine + Dimethyl sulfide (R11546, EC 2.1.1.334). Catalysed by methanethiol S-methyltransferase: AYR47_25005.
* L-Methionine <=> Methanethiol. L-Methionine + H2O <=> Methanethiol + Ammonia + 2-Oxobutanoate (R00654, EC 4.4.1.11). Catalysed by methionine-gamma-lyase: AYR47_19270.
* L-Methionine <=> L-Methionine S-oxide. L-Methionine + Thioredoxin disulfide + H2O <=> L-Methionine S-oxide + Thioredoxin (R02025, EC 1.8.4.14). Catalysed by L-methionine (R)-S-oxide reductase: AYR47_15860.
* Cob(I)yrinate a,c diamide <=> Adenosyl cobyrinate a,c diamide. Cob(I)yrinate a,c diamide + ATP <=> Adenosyl cobyrinate a,c diamide + Triphosphate (R05220, EC 2.5.1.17). Catalysed by cob(I)alamin adenosyltransferase: AYR47_00570; cob(I)alamin adenosyltransferase: AYR47_29150.
* 1-(5'-Phosphoribosyl)-5-amino-4-imidazolecarboxamide <=> 5-Amino-4-imidazolecarboxyamide. 1-(5'-Phosphoribosyl)-5-amino-4-imidazolecarboxamide + Diphosphate <=> 5-Amino-4-imidazolecarboxyamide + 5-Phospho-alpha-D-ribose 1-diphosphate (R04378, EC 2.4.2.7). Catalysed by adenine phosphoribosyltransferase: AYR47_29570.
* Inosine <=> Hypoxanthine. Inosine + H2O <=> Hypoxanthine + D-Ribose (R01770, EC 3.2.2.1). Catalysed by purine nucleosidase: AYR47_21590.
* Hypoxanthine <=> Adenine. Adenine + H2O <=> Hypoxanthine + Ammonia (R01244, EC 3.5.4.2). Catalysed by adenine deaminase: AYR47_10515.
* IMP <=> Hypoxanthine. IMP + Diphosphate <=> Hypoxanthine + 5-Phospho-alpha-D-ribose 1-diphosphate (R01132, EC 2.4.2.8). Catalysed by hypoxanthine phosphoribosyltransferase: AYR47_11810.
* Dimethylallyl diphosphate <=> tRNA containing 6-isopentenyladenosine. Dimethylallyl diphosphate + tRNA adenine <=> Diphosphate + tRNA containing 6-isopentenyladenosine (R01122, EC 2.5.1.75). Catalysed by tRNA dimethylallyltransferase: miaA (AYR47_09785).
* 3-Methyl-2-oxobutanoic acid <=> L-Valine. L-Valine + Pyruvate <=> 3-Methyl-2-oxobutanoic acid + L-Alanine (R01215, EC 2.6.1.66). Catalysed by alanine-synthesizing transaminase: AYR47_15830.
* 3-Methyl-2-oxobutanoic acid <=> L-Valine. L-Valine + H2O + NAD+ <=> 3-Methyl-2-oxobutanoic acid + Ammonia + NADH + H+ (R01434, EC 1.4.1.9). Catalysed by leucine dehydrogenase: AYR47_12440.
* 3-Methyl-2-oxobutanoic acid <=> [Dihydrolipoyllysine-residue (2-methylpropanoyl)transferase] S-(2-methylpropanoyl)dihydrolipoyllysine. 3-Methyl-2-oxobutanoic acid + Enzyme N6-(lipoyl)lysine <=> [Dihydrolipoyllysine-residue (2-methylpropanoyl)transferase] S-(2-methylpropanoyl)dihydrolipoyllysine + CO2 (R01701, EC 1.2.4.4). Catalysed by 2-oxoisovalerate dehydrogenase E1 component subunit alpha: AYR47_17595.
* 2-Oxobutanoate <=> 2-(alpha-Hydroxypropyl)thiamine diphosphate. 2-Oxobutanoate + Thiamin diphosphate <=> 2-(alpha-Hydroxypropyl)thiamine diphosphate + CO2 (R10996, EC 1.2.4.4). Catalysed by 2-oxoisovalerate dehydrogenase E1 component subunit alpha: AYR47_17595.
* 2-(alpha-Hydroxypropyl)thiamine diphosphate <=> Enzyme N6-(S-propyldihydrolipoyl)lysine. 2-(alpha-Hydroxypropyl)thiamine diphosphate + Enzyme N6-(lipoyl)lysine <=> Enzyme N6-(S-propyldihydrolipoyl)lysine + Thiamin diphosphate (R10997, EC 1.2.4.4). Catalysed by 2-oxoisovalerate dehydrogenase E1 component subunit alpha: AYR47_17595.
* (S)-3-Methyl-2-oxopentanoic acid <=> L-Isoleucine. L-Isoleucine + NAD+ + H2O <=> (S)-3-Methyl-2-oxopentanoic acid + Ammonia + NADH + H+ (R02196, EC 1.4.1.9). Catalysed by leucine dehydrogenase: AYR47_12440.
* (S)-3-Methyl-2-oxopentanoic acid <=> [Dihydrolipoyllysine-residue (2-methylpropanoyl)transferase] S-(2-methylbutanoyl)dihydrolipoyllysine. (S)-3-Methyl-2-oxopentanoic acid + Enzyme N6-(lipoyl)lysine <=> [Dihydrolipoyllysine-residue (2-methylpropanoyl)transferase] S-(2-methylbutanoyl)dihydrolipoyllysine + CO2 (R04225, EC 1.2.4.4). Catalysed by 2-oxoisovalerate dehydrogenase E1 component subunit alpha: AYR47_17595.
* (S)-2-Methylbutanoyl-CoA <=> [Dihydrolipoyllysine-residue (2-methylpropanoyl)transferase] S-(2-methylbutanoyl)dihydrolipoyllysine. (S)-2-Methylbutanoyl-CoA + Enzyme N6-(dihydrolipoyl)lysine <=> CoA + [Dihydrolipoyllysine-residue (2-methylpropanoyl)transferase] S-(2-methylbutanoyl)dihydrolipoyllysine (R03174, EC 2.3.1.168). Catalysed by 2-oxoisovalerate dehydrogenase E2 component (dihydrolipoyl transacylase): AYR47_17585.
* alpha-D-Glucose <=> D-Fructose (R00878, EC 5.3.1.5). Catalysed by xylose isomerase: AYR47_18435.
* D-Fructose <=> D-Fructose 6-phosphate. ATP + D-Fructose <=> ADP + D-Fructose 6-phosphate (R00760, EC 2.7.1.4). Catalysed by fructokinase: AYR47_21035.
* D-Fructose 1-phosphate <=> Glycerone phosphate. D-Fructose 1-phosphate <=> Glycerone phosphate + D-Glyceraldehyde (R02568, EC 4.1.2.13). Catalysed by fructose-bisphosphate aldolase, class II: AYR47_04680.
* D-Fructose 1-phosphate <=> D-Fructose 1,6-bisphosphate. ATP + D-Fructose 1-phosphate <=> ADP + D-Fructose 1,6-bisphosphate (R13203, EC 2.7.1.56). Catalysed by 1-phosphofructokinase: AYR47_11345.
* alpha-D-Glucose <=> beta-D-Glucose (R01602, EC 5.1.3.3). Catalysed by aldose 1-epimerase: AYR47_17450, AYR47_18610.
* beta-D-Glucose <=> beta-D-Glucose 6-phosphate. ATP + beta-D-Glucose <=> ADP + beta-D-Glucose 6-phosphate (R01600, EC 2.7.1.2). Catalysed by glucokinase: AYR47_00725.
* CTP <=> CMP. CTP + H2O <=> CMP + Diphosphate (R00515, EC 3.6.1.9). Catalysed by nucleoside triphosphate diphosphatase: AYR47_29205.
* CMP <=> Cytosine. CMP + H2O <=> Cytosine + D-Ribose 5-phosphate (R00510, EC 3.2.2.10). Catalysed by pyrimidine/purine-5'-nucleotide nucleosidase: AYR47_15245.
* CMP <=> Cytidine. CMP + H2O <=> Cytidine + Orthophosphate (R00511, EC 3.1.3.5). Catalysed by 5'-nucleotidase: AYR47_15720; 5'/3'-nucleotidase: AYR47_13695.
* Uracil <=> Cytosine. Cytosine + H2O <=> Uracil + Ammonia (R00974, EC 3.5.4.1). Catalysed by cytosine/creatinine deaminase: AYR47_17245.
* Cytidine <=> Cytosine. Cytidine + Orthophosphate <=> Cytosine + alpha-D-Ribose 1-phosphate (R02296, EC 2.4.2.2). Catalysed by purine/pyrimidine-nucleoside phosphorylase: AYR47_28680.
* CDP <=> CMP. ATP + CMP <=> ADP + CDP (R00512, EC 2.7.4.25). Catalysed by CMP/dCMP kinase: AYR47_15390.
* dCTP <=> dUTP. dCTP + H2O <=> dUTP + Ammonia (R02325, EC 3.5.4.13). Catalysed by dCTP deaminase: dcd (AYR47_13720).
* dUDP <=> dUMP. ATP + dUMP <=> ADP + dUDP (R02098, EC 2.7.4.9). Catalysed by dTMP kinase: AYR47_30300.
* L-Pipecolate <=> Delta1-Piperideine-2-carboxylate. L-Pipecolate + NAD+ <=> Delta1-Piperideine-2-carboxylate + NADH + H+ (R02201, EC 1.5.1.1). Catalysed by 1-piperideine-2-carboxylate/1-pyrroline-2-carboxylate reductase [NAD(P)H]: AYR47_02320.
* L-Serine <=> D-Serine (R00589, EC 5.1.1.10). Catalysed by amino-acid racemase: AYR47_22665.
* L-Serine <=> Dehydroalanine. L-Serine <=> Dehydroalanine + H2O (R00590, EC 4.3.1.17). Catalysed by L-serine dehydratase: AYR47_04555, AYR47_12475, AYR47_31325.
* L-Serine <=> L-Cysteine. L-Serine + Hydrogen sulfide <=> L-Cysteine + H2O (R00891, EC 4.2.1.22). Catalysed by cystathionine beta-synthase: AYR47_23525.
* L-Serine <=> 5,10-Methylenetetrahydromethanopterin. L-Serine + 5,6,7,8-Tetrahydromethanopterin <=> 5,10-Methylenetetrahydromethanopterin + Glycine + H2O (R09099, EC 2.1.2.1). Catalysed by glycine hydroxymethyltransferase: glyA.
* D-Glycerate <=> 2-Hydroxy-3-oxopropanoate. D-Glycerate + NAD+ <=> 2-Hydroxy-3-oxopropanoate + NADH + H+ (R01745, EC 1.1.1.60). Catalysed by 2-hydroxy-3-oxopropionate reductase: AYR47_16155.
* D-Glycerate <=> 2-Hydroxy-3-oxopropanoate. D-Glycerate + NADP+ <=> 2-Hydroxy-3-oxopropanoate + NADPH + H+ (R01747, EC 1.1.1.60). Catalysed by 2-hydroxy-3-oxopropionate reductase: AYR47_16155.
* N-Acetyl-D-glucosamine <=> N-Acetyl-alpha-D-glucosamine 1-phosphate. N-Acetyl-D-glucosamine + ATP <=> N-Acetyl-alpha-D-glucosamine 1-phosphate + ADP (R08968, EC 2.7.1.162, 2.7.1.-). Catalysed by N-acetylmuramate 1-kinase: AYR47_04050.
* Chitobiose <=> N-Acetyl-D-glucosamine. Chitobiose + H2O <=> 2 N-Acetyl-D-glucosamine (R00022, EC 3.2.1.52). Catalysed by beta-N-acetylhexosaminidase: AYR47_15070.
* Uroporphyrinogen I <=> Coproporphyrinogen I. Uroporphyrinogen I <=> Coproporphyrinogen I + 4 CO2 (R04972, EC 4.1.1.37). Catalysed by uroporphyrinogen decarboxylase: hemE.
* Protoporphyrin <=> Magnesium protoporphyrin. ATP + Protoporphyrin + Magnesium cation + H2O <=> ADP + Orthophosphate + Magnesium protoporphyrin + 2 H+ (R03877, EC 6.6.1.1). Catalysed by magnesium chelatase subunit I: AYR47_20195.
* Heme <=> Heme O. Heme + H2O + trans,trans-Farnesyl diphosphate <=> Heme O + Diphosphate (R07411, EC 2.5.1.141). Catalysed by heme o synthase: AYR47_01535, AYR47_07405.
* L-Proline <=> 1-Pyrroline-2-carboxylate. L-Proline + NAD+ <=> 1-Pyrroline-2-carboxylate + NADH + H+ (R01246, EC 1.5.1.1). Catalysed by 1-piperideine-2-carboxylate/1-pyrroline-2-carboxylate reductase [NAD(P)H]: AYR47_02320.
* L-Proline <=> 1-Pyrroline-2-carboxylate. L-Proline + NADP+ <=> 1-Pyrroline-2-carboxylate + NADPH + H+ (R01249, EC 1.5.1.1). Catalysed by 1-piperideine-2-carboxylate/1-pyrroline-2-carboxylate reductase [NAD(P)H]: AYR47_02320.
* Hydroxyproline <=> L-1-Pyrroline-3-hydroxy-5-carboxylate. Hydroxyproline + NAD+ <=> L-1-Pyrroline-3-hydroxy-5-carboxylate + NADH + H+ (R03291, EC 1.5.1.2). Catalysed by pyrroline-5-carboxylate reductase: AYR47_04990, AYR47_23470.
* Hydroxyproline <=> L-1-Pyrroline-3-hydroxy-5-carboxylate. Hydroxyproline + NADP+ <=> L-1-Pyrroline-3-hydroxy-5-carboxylate + NADPH + H+ (R03293, EC 1.5.1.2). Catalysed by pyrroline-5-carboxylate reductase: AYR47_04990, AYR47_23470.
* alpha-D-Ribose 1-phosphate <=> D-Ribose 5-phosphate (R01057, EC 5.4.2.2). Catalysed by phosphoglucomutase: AYR47_22015.
* UMP <=> UTP. UTP + H2O <=> UMP + Diphosphate (R00662, EC 3.6.1.9, 3.6.1.-). Catalysed by nucleoside triphosphate diphosphatase: AYR47_29205; UTP pyrophosphatase: AYR47_04645.
* UMP <=> Uridine. UMP + H2O <=> Uridine + Orthophosphate (R00963, EC 3.1.3.5). Catalysed by 5'-nucleotidase: AYR47_15720; 5'/3'-nucleotidase: AYR47_13695.
* UMP <=> Uracil. UMP + Diphosphate <=> Uracil + 5-Phospho-alpha-D-ribose 1-diphosphate (R00966, EC 2.4.2.9). Catalysed by uracil phosphoribosyltransferase: upp (AYR47_11805); pyrimidine operon attenuation protein / uracil phosphoribosyltransferase: AYR47_04955.
* UMP <=> Uracil. UMP + H2O <=> Uracil + D-Ribose 5-phosphate (R12955, EC 3.2.2.10). Catalysed by pyrimidine/purine-5'-nucleotide nucleosidase: AYR47_15245.
* Riboflavin <=> FMN. FMN + H2O <=> Riboflavin + Orthophosphate (R00548, EC 3.1.3.102, 3.1.3.2). Catalysed by acid phosphatase (class A): AYR47_08560; FMN hydrolase / 5-amino-6-(5-phospho-D-ribitylamino)uracil phosphatase: AYR47_05915.
* Thiamin diphosphate <=> Thiamin monophosphate. Thiamin diphosphate + H2O <=> Thiamin monophosphate + Orthophosphate (R00615, EC 3.6.1.-). Catalysed by ribosome biogenesis GTPase / thiamine phosphate phosphatase: AYR47_09745.
* Thiamin diphosphate <=> Thiamin triphosphate. Thiamin diphosphate + ADP <=> Thiamin triphosphate + AMP (R11319, EC 2.7.4.3). Catalysed by adenylate kinase: AYR47_13410.
* Inositol 1-phosphate <=> myo-Inositol. Inositol 1-phosphate + H2O <=> myo-Inositol + Orthophosphate (R01185, EC 3.1.3.25). Catalysed by myo-inositol-1(or 4)-monophosphatase: AYR47_01275.
* myo-Inositol <=> 2,4,6/3,5-Pentahydroxycyclohexanone. myo-Inositol + NAD+ <=> 2,4,6/3,5-Pentahydroxycyclohexanone + NADH + H+ (R01183, EC 1.1.1.18). Catalysed by myo-inositol 2-dehydrogenase / D-chiro-inositol 1-dehydrogenase: AYR47_18675, AYR47_19730, AYR47_23695.
* 2,4,6/3,5-Pentahydroxycyclohexanone <=> 3D-3,5/4-Trihydroxycyclohexane-1,2-dione. 2,4,6/3,5-Pentahydroxycyclohexanone <=> 3D-3,5/4-Trihydroxycyclohexane-1,2-dione + H2O (R02782, EC 4.2.1.44). Catalysed by inosose dehydratase: AYR47_19710.
* 3D-3,5/4-Trihydroxycyclohexane-1,2-dione <=> 5-Deoxy-D-glucuronate. 3D-3,5/4-Trihydroxycyclohexane-1,2-dione + H2O <=> 5-Deoxy-D-glucuronate (R08603, EC 3.7.1.22). Catalysed by 3D-(3,5/4)-trihydroxycyclohexane-1,2-dione acylhydrolase (decyclizing): AYR47_19725.
* 5-Deoxy-D-glucuronate <=> 2-Deoxy-5-keto-D-gluconic acid (R08503, EC 5.3.1.30). Catalysed by 5-deoxy-glucuronate isomerase: AYR47_19715.
* Menaquinone <=> Menaquinol. Menaquinone + H+ + NADH <=> Menaquinol + NAD+ (R02964, EC 1.6.5.2). Catalysed by NAD(P)H dehydrogenase (quinone): AYR47_03410, AYR47_18040, AYR47_21200; NAD(P)H dehydrogenase (quinone): AYR47_25440.
* 4-Hydroxybenzoate <=> 3,4-Dihydroxybenzoate. 4-Hydroxybenzoate + Oxygen + NADPH + H+ <=> 3,4-Dihydroxybenzoate + NADP+ + H2O (R01298, EC 1.14.13.2). Catalysed by p-hydroxybenzoate 3-monooxygenase: AYR47_14805.
* 2-Polyprenyl-6-methoxyphenol <=> 2-Polyprenyl-6-methoxy-1,4-benzoquinone. 2-Polyprenyl-6-methoxyphenol + Oxygen <=> 2-Polyprenyl-6-methoxy-1,4-benzoquinone + H2O (R08773, EC 1.14.13.-). Catalysed by 2-octaprenyl-6-methoxyphenol hydroxylase: AYR47_05570.
* 2-Polyprenyl-6-methoxy-1,4-benzoquinone <=> 2-Polyprenyl-3-methyl-6-methoxy-1,4-benzoquinone. 2-Polyprenyl-6-methoxy-1,4-benzoquinone + S-Adenosyl-L-methionine <=> 2-Polyprenyl-3-methyl-6-methoxy-1,4-benzoquinone + S-Adenosyl-L-homocysteine (R08774). Catalysed by demethylmenaquinone methyltransferase / 2-methoxy-6-polyprenyl-1,4-benzoquinol methylase: ubiE.
* 2-Polyprenyl-3-methyl-6-methoxy-1,4-benzoquinone <=> 2-Polyprenyl-3-methyl-5-hydroxy-6-methoxy-1,4-benzoquinone. 2-Polyprenyl-3-methyl-6-methoxy-1,4-benzoquinone + Reduced acceptor + Oxygen <=> 2-Polyprenyl-3-methyl-5-hydroxy-6-methoxy-1,4-benzoquinone + Acceptor + H2O (R08775, EC 1.14.13.-). Catalysed by 3-demethoxyubiquinol 3-hydroxylase: AYR47_03940.
* Links Ubiquinol and Ubiquinone. 2 Ubiquinol + Oxygen + 4 H+ <=> 2 Ubiquinone + 2 H2O + 4 H+ (R11325, EC 7.1.1.7). Catalysed by cytochrome bd ubiquinol oxidase subunit I: ubiquinol; cytochrome bd ubiquinol oxidase subunit II: AYR47_02795.
* Links Ubiquinol and Ubiquinone. 2 Ubiquinol + Oxygen + 8 H+ <=> 2 Ubiquinone + 2 H2O + 8 H+ (R11335, EC 7.1.1.3). Catalysed by cytochrome o ubiquinol oxidase subunit II: AYR47_01555; cytochrome o ubiquinol oxidase subunit I: AYR47_01550.
* Carboxynorspermidine <=> Norspermidine. Carboxynorspermidine <=> Norspermidine + CO2 (R09082, EC 4.1.1.96). Catalysed by carboxynorspermidine decarboxylase: AYR47_24960.
* meso-2,6-Diaminoheptanedioate <=> UDP-N-acetylmuramoyl-L-alanyl-gamma-D-glutamyl-meso-2,6-diaminopimelate. ATP + UDP-N-acetylmuramoyl-L-alanyl-D-glutamate + meso-2,6-Diaminoheptanedioate <=> ADP + Orthophosphate + UDP-N-acetylmuramoyl-L-alanyl-gamma-D-glutamyl-meso-2,6-diaminopimelate (R02788, EC 6.3.2.13). Catalysed by UDP-N-acetylmuramoyl-L-alanyl-D-glutamate--2,6-diaminopimelate ligase: AYR47_11990.
* UDP-N-acetylmuramoyl-L-alanyl-D-glutamyl-6-carboxy-L-lysyl-D-alanyl-D-alanine <=> Undecaprenyl-diphospho-N-acetylmuramoyl-L-alanyl-D-glutamyl-meso-2,6-diaminopimeloyl-D-alanyl-D-alanine. UDP-N-acetylmuramoyl-L-alanyl-D-glutamyl-6-carboxy-L-lysyl-D-alanyl-D-alanine + di-trans,poly-cis-Undecaprenyl phosphate <=> UMP + Undecaprenyl-diphospho-N-acetylmuramoyl-L-alanyl-D-glutamyl-meso-2,6-diaminopimeloyl-D-alanyl-D-alanine (R05630, EC 2.7.8.13). Catalysed by phospho-N-acetylmuramoyl-pentapeptide-transferase: AYR47_12000.
